Transport, extracellular in Staphylococcus aureus subsp aureus IS 99 (part 1 of 2)
Subsystem of AGORA2 Staphylococcus aureus subsp aureus IS 99, a genome-scale metabolic model of Staphylococcus aureus subsp aureus IS 99, version 2.01. It holds 180 reactions and 141 genes.

reaction | equation | compartment | EC | gene rule | PMID
2-Oxobutanoate transport via proton symport, reversible | 2-Oxobutanoate [extracellular space] + H+ [extracellular space] ⇌ 2-Oxobutanoate [cytosol] + H+ [cytosol] | several | - | - | -
Acetaldehyde Reversible Transport | Acetaldehyde [extracellular space] ⇌ Acetaldehyde [cytosol] | several | - | - | -
N-Acetyl-D-glucosamine transport via PEP:Pyr PTS | N-acetyl-D-glucosamine [extracellular space] + Phosphoenolpyruvate [cytosol] → N-acetyl-D-glucosamine 6-phosphate(2-) [cytosol] + Pyruvate [cytosol] | several | 2.7.1.69 | (IS99_RS17410 or IS99_RS06850) and (IS99_RS06850 or IS99_RS17410) and unknown gene and IS99_RS10100 | -
N-acetylneuraminic acid uptake via ABC transporter | N-acetylneuraminate [extracellular space] + ATP [cytosol] + H2O [cytosol] → N-acetylneuraminate [cytosol] + ADP [cytosol] + H+ [cytosol] + phosphate [cytosol] | several | - | - | -
R acetoin diffusion | (R)-Acetoin [extracellular space] ⇌ (R)-Acetoin [cytosol] | several | - | - | -
acetate transporter | Acetate [extracellular space] ⇌ Acetate [cytosol] | several | - | - | -
Adenosine Transport Cnt3 | Adenosine [extracellular space] + H+ [extracellular space] ⇌ Adenosine [cytosol] + H+ [cytosol] | several | - | IS99_RS18765 | -
2-oxoglutarate reversible transport via symport | 2-Oxoglutarate [extracellular space] + H+ [extracellular space] ⇌ 2-Oxoglutarate [cytosol] + H+ [cytosol] | several | - | IS99_RS10455 | -
L-alanyl-L-aspartate transport via ABC system | L-alanyl-L-aspartate [extracellular space] + ATP [cytosol] + H2O [cytosol] → ADP [cytosol] + L-alanyl-L-aspartate [cytosol] + H+ [cytosol] + phosphate [cytosol] | several | - | (IS99_RS16330 or IS99_RS16350) or (IS99_RS16360 or IS99_RS16320) or (IS99_RS16335 or IS99_RS16355) or IS99_RS05555 or (IS99_RS16345 or IS99_RS07005) | -
L-alanyl-L-glutamine transport via ABC system | L-alanyl-L-glutamine [extracellular space] + ATP [cytosol] + H2O [cytosol] → ADP [cytosol] + L-alanyl-L-glutamine [cytosol] + H+ [cytosol] + phosphate [cytosol] | several | - | (IS99_RS16330 or IS99_RS16350) or (IS99_RS16360 or IS99_RS16320) or (IS99_RS16355 or IS99_RS16335) or IS99_RS05555 or (IS99_RS07005 or IS99_RS16345) | -
L-alanyl-L-glutamate transport via ABC system | L-alanyl-L-glutamate [extracellular space] + ATP [cytosol] + H2O [cytosol] → ADP [cytosol] + L-alanyl-L-glutamate [cytosol] + H+ [cytosol] + phosphate [cytosol] | several | - | (IS99_RS16350 or IS99_RS16330) or (IS99_RS16320 or IS99_RS16360) or (IS99_RS16355 or IS99_RS16335) or IS99_RS05555 or (IS99_RS07005 or IS99_RS16345) | -
L-alanylglycine transport via ABC system | L-alanylglycine [extracellular space] + ATP [cytosol] + H2O [cytosol] → ADP [cytosol] + L-alanylglycine [cytosol] + H+ [cytosol] + phosphate [cytosol] | several | - | (IS99_RS16330 or IS99_RS16350) or (IS99_RS16360 or IS99_RS16320) or (IS99_RS16355 or IS99_RS16335) or IS99_RS05555 or (IS99_RS07005 or IS99_RS16345) | -
L-alanyl-L-histidine transport via ABC system | L-alanyl-L-histidine [extracellular space] + ATP [cytosol] + H2O [cytosol] → ADP [cytosol] + L-alanyl-L-histidine [cytosol] + H+ [cytosol] + phosphate [cytosol] | several | - | (IS99_RS16330 or IS99_RS16350) or (IS99_RS16320 or IS99_RS16360) or (IS99_RS16335 or IS99_RS16355) or IS99_RS05555 or (IS99_RS07005 or IS99_RS16345) | -
L-alanyl-L-leucine transport via ABC system | L-alanyl-L-leucine [extracellular space] + ATP [cytosol] + H2O [cytosol] → ADP [cytosol] + L-alanyl-L-leucine [cytosol] + H+ [cytosol] + phosphate [cytosol] | several | - | (IS99_RS16350 or IS99_RS16330) or (IS99_RS16360 or IS99_RS16320) or (IS99_RS16355 or IS99_RS16335) or IS99_RS05555 or (IS99_RS16345 or IS99_RS07005) | -
Transport of Alanine via Pat4 | L-alanine [extracellular space] ⇌ L-alanine [cytosol] | several | - | 904780.3.2496.peg | -
L-alanyl-L-threonine transport via ABC system | L-alanyl-L-threonine [extracellular space] + ATP [cytosol] + H2O [cytosol] → ADP [cytosol] + L-alanyl-L-threonine [cytosol] + H+ [cytosol] + phosphate [cytosol] | several | - | (IS99_RS16330 or IS99_RS16350) or (IS99_RS16360 or IS99_RS16320) or (IS99_RS16355 or IS99_RS16335) or IS99_RS05555 or (IS99_RS07005 or IS99_RS16345) | -
L-alanine transport in via proton symport | L-alanine [extracellular space] + H+ [extracellular space] → L-alanine [cytosol] + H+ [cytosol] | several | - | IS99_RS14595 | -
Alanine-Sodium Symporter | L-alanine [extracellular space] + Sodium [extracellular space] → L-alanine [cytosol] + Sodium [cytosol] | several | - | IS99_RS16235 | -
arbutin transport via PEP:Pyr PTS | Arbutin [extracellular space] + Phosphoenolpyruvate [cytosol] → Arbutin 6-phosphate [cytosol] + Pyruvate [cytosol] | several | - | unknown genes and IS99_RS10100 and unknown gene | -
L-arabinose transport via ABC system | L-arabinose [extracellular space] + ATP [cytosol] + H2O [cytosol] → ADP [cytosol] + L-arabinose [cytosol] + H+ [cytosol] + phosphate [cytosol] | several | 3.6.3.17 | IS99_RS07130 | -
L-arginine transport via ABC system | L-arginine [extracellular space] + ATP [cytosol] + H2O [cytosol] → ADP [cytosol] + L-arginine [cytosol] + H+ [cytosol] + phosphate [cytosol] | several | 3.6.3.21 | 904780.3.2823_30.peg | -
Y+Lat2 Utilized Transport | L-arginine [extracellular space] + Ornithine [cytosol] ⇌ L-arginine [cytosol] + Ornithine [extracellular space] | several | - | 904780.3.1135.peg or 904780.3.1698.peg or 904780.3.2729.peg | -
arsenobetaine transport in via proton symport | Arsenobetaine [extracellular space] + H+ [extracellular space] ⇌ Arsenobetaine [cytosol] + H+ [cytosol] | several | - | IS99_RS14555 or IS99_RS18530 | -
arsenite transport via diffusion | arsenite [extracellular space] ⇌ arsenite [cytosol] | several | - | IS99_RS07890 | -
Arsenate transport via permease | arsenate [extracellular space] ⇌ arsenate [cytosol] | several | - | IS99_RS07890 | -
L-aspartate reversible transport via proton symport | L-aspartate [extracellular space] + H+ [extracellular space] ⇌ L-aspartate [cytosol] + H+ [cytosol] | several | - | IS99_RS05075 | -
Biotin transport via ABC system | ATP [cytosol] + Biotin [extracellular space] + H2O [cytosol] → ADP [cytosol] + Biotin [cytosol] + H+ [cytosol] + phosphate [cytosol] | several | - | 904780.3.1489_16.peg | -
Benzamide transport via proton symport | Benzamide [extracellular space] + H+ [extracellular space] ⇌ Benzamide [cytosol] + H+ [cytosol] | several | - | - | -
beta-glucuronidase reaction product export Benzoate | benzoate [cytosol] → benzoate [extracellular space] | several | - | - | -
Calcium transport via proton antiport, irreversible | calcium(2+) [extracellular space] + H+ [cytosol] → calcium(2+) [cytosol] + H+ [extracellular space] | several | - | - | -
cadmium transport out via ABC system | ATP [cytosol] + Cadmium [cytosol] + H2O [cytosol] → ADP [cytosol] + Cadmium [extracellular space] + H+ [cytosol] + phosphate [cytosol] | several | 3.6.3.3, 3.6.3.46 | IS99_RS13890 | -
L-cysteinylglycine transport via ABC system | ATP [cytosol] + L-cysteinylglycine [extracellular space] + H2O [cytosol] → ADP [cytosol] + L-cysteinylglycine [cytosol] + H+ [cytosol] + phosphate [cytosol] | several | - | (IS99_RS16330 or IS99_RS16350) or (IS99_RS16320 or IS99_RS16360) or (IS99_RS16355 or IS99_RS16335) or IS99_RS05555 or (IS99_RS07005 or IS99_RS16345) | -
choline transport via ABC system | ATP [cytosol] + Choline [extracellular space] + H2O [cytosol] → ADP [cytosol] + Choline [cytosol] + H+ [cytosol] + phosphate [cytosol] | several | - | (IS99_RS05450 and IS99_RS05445 and IS99_RS05440 and IS99_RS05435) or IS99_RS15590 | -
choline transport via proton symport, reversible | Choline [extracellular space] + H+ [extracellular space] ⇌ Choline [cytosol] + H+ [cytosol] | several | - | IS99_RS14195 | -
Choline ABC transport | ATP [cytosol] + Choline sulfate [extracellular space] + H2O [cytosol] → ADP [cytosol] + Choline sulfate [cytosol] + H+ [cytosol] + phosphate [cytosol] | several | - | IS99_RS05445 and IS99_RS05435 and IS99_RS05440 and IS99_RS05450 | -
CO2 Transporter via Diffusion | CO2 [extracellular space] ⇌ CO2 [cytosol] | several | - | - | -
cobalt transport in/out via permease (no H+) | Co2+ [cytosol] ⇌ Co2+ [extracellular space] | several | - | IS99_RS12270 or IS99_RS12440 | -
L-carnitine transport via ABC system | ATP [cytosol] + L-Carnitine [extracellular space] + H2O [cytosol] → ADP [cytosol] + L-Carnitine [cytosol] + H+ [cytosol] + phosphate [cytosol] | several | - | IS99_RS05445 and IS99_RS05440 and IS99_RS05435 and IS99_RS05450 | -
L-cysteine transport via ABC system | ATP [cytosol] + L-cysteine [extracellular space] + H2O [cytosol] → ADP [cytosol] + L-cysteine [cytosol] + H+ [cytosol] + phosphate [cytosol] | several | 3.6.3.21 | IS99_RS05230 | -
cytidine transport in via proton symport | Cytidine [extracellular space] + H+ [extracellular space] → Cytidine [cytosol] + H+ [cytosol] | several | - | IS99_RS18765 | -
Cytidine Transport in via Sodium Symport | Cytidine [extracellular space] + Sodium [extracellular space] → Cytidine [cytosol] + Sodium [cytosol] | several | - | IS99_RS06605 | -
diacetyl transport out via proton antiport | Diacetyl [cytosol] + H+ [extracellular space] → Diacetyl [extracellular space] + H+ [cytosol] | several | - | - | -
deoxyadenosine transport in via proton symport reversible | 2-deoxyadenosine [extracellular space] + H+ [extracellular space] ⇌ 2-deoxyadenosine [cytosol] + H+ [cytosol] | several | - | IS99_RS18765 and unknown gene | -
D-Alanine Transport via Proton Symport | D-alanine [extracellular space] + H+ [extracellular space] ⇌ D-alanine [cytosol] + H+ [cytosol] | several | - | (IS99_RS17250 or IS99_RS05385) or IS99_RS14595 or (unknown gene and (IS99_RS05385 or IS99_RS17250)) | -
deoxycytidine transport in via proton symport reversible | Deoxycytidine [extracellular space] + H+ [extracellular space] ⇌ Deoxycytidine [cytosol] + H+ [cytosol] | several | - | IS99_RS18765 | -
Gemcitabine (2,2-difluorodeoxycytidine) Purine nucleoside ABC transporter | ATP [cytosol] + Gemcitabine [extracellular space] + H2O [cytosol] → ADP [cytosol] + Gemcitabine [cytosol] + H+ [cytosol] + phosphate [cytosol] | several | - | - | -
2,2-Difluorodeoxyuridine export | 2,2-Difluorodeoxyuridine [cytosol] → 2,2-Difluorodeoxyuridine [extracellular space] | several | - | - | -
deoxyguanosine transport in via proton symport | Deoxyguanosine [extracellular space] + H+ [extracellular space] → Deoxyguanosine [cytosol] + H+ [cytosol] | several | - | IS99_RS18765 | -
deoxyinosine transport in via proton symport | Deoxyinosine [extracellular space] + H+ [extracellular space] → Deoxyinosine [cytosol] + H+ [cytosol] | several | - | IS99_RS18765 | -
Deoxyribose transport via ABC system | ATP [cytosol] + 2-deoxy-D-ribose [extracellular space] + H2O [cytosol] → ADP [cytosol] + 2-deoxy-D-ribose [cytosol] + H+ [cytosol] + phosphate [cytosol] | several | - | unknown genes and IS99_RS06825 | -
d_Serine transport via proton symport | H+ [extracellular space] + D-serine [extracellular space] ⇌ H+ [cytosol] + D-serine [cytosol] | several | - | IS99_RS05385 or IS99_RS17250 | -
deoxyuridine transport in via proton symport | Deoxyuridine [extracellular space] + H+ [extracellular space] → Deoxyuridine [cytosol] + H+ [cytosol] | several | - | IS99_RS18765 | -
D-Lactate Transport via Proton Symport | H+ [extracellular space] + D-lactate [extracellular space] ⇌ H+ [cytosol] + D-lactate [cytosol] | several | - | - | -
ethanol reversible transport via proton symport | Ethanol [extracellular space] + H+ [extracellular space] ⇌ Ethanol [cytosol] + H+ [cytosol] | several | - | - | -
Fucose 1-phosphate transport via phosphate antiport | L-Fucose 1-phosphate [extracellular space] + 2 phosphate [cytosol] ⇌ L-Fucose 1-phosphate [cytosol] + 2 phosphate [extracellular space] | several | - | IS99_RS07090 | -
iron (II) transport via ABC system | ATP [cytosol] + Fe2+ [extracellular space] + H2O [cytosol] → ADP [cytosol] + Fe2+ [cytosol] + H+ [cytosol] + phosphate [cytosol] | several | - | IS99_RS14025 or IS99_RS13850 | -
iron (III) transport via ABC system | ATP [cytosol] + Fe3+ [extracellular space] + H2O [cytosol] → ADP [cytosol] + Fe3+ [cytosol] + H+ [cytosol] + phosphate [cytosol] | several | 3.6.3.30 | - | -
iron III transport | Fe3+ [extracellular space] → Fe3+ [cytosol] | several | - | IS99_RS06450 and IS99_RS06445 | -
Ferrichrome transport via ABC module | ATP [cytosol] + Ferrichrome [extracellular space] + H2O [cytosol] → ADP [cytosol] + Ferrichrome [cytosol] + H+ [cytosol] + phosphate [cytosol] | several | - | ((IS99_RS15525 or IS99_RS15520) and unknown gene and IS99_RS15515) or (unknown gene and IS99_RS13495 and unknown genes or (IS99_RS16640 and IS99_RS16645) or (IS99_RS16105 or IS99_RS07615 or IS99_RS16650) | -
iron (III) dicitrate transport via ABC system | ATP [cytosol] + 2 Citrate [extracellular space] + Fe3+ [extracellular space] + H2O [cytosol] → ADP [cytosol] + 2 Citrate [cytosol] + Fe3+ [cytosol] + H+ [cytosol] + phosphate [cytosol] | several | - | IS99_RS16800 | -
Folate Transport by ABCa11 | ATP [cytosol] + Folate [cytosol] + H2O [cytosol] → ADP [cytosol] + Folate [extracellular space] + H+ [cytosol] + phosphate [cytosol] | several | - | 904780.3.1428_27.peg | -
formate transport in via proton symport | Formate [extracellular space] + H+ [extracellular space] ⇌ Formate [cytosol] + H+ [cytosol] | several | - | IS99_RS06650 or IS99_RS05170 | -
D-fructose transport via PEP:Pyr PTS | D-Fructose [extracellular space] + Phosphoenolpyruvate [cytosol] → D-Fructose 1-phosphate [cytosol] + Pyruvate [cytosol] | several | - | IS99_RS15715 and IS99_RS15715 and IS99_RS15715 and unknown gene and IS99_RS10100 | -
Glucose-6-phosphate transport via phosphate antiport | D-Glucose 6-phosphate [extracellular space] + 2 phosphate [cytosol] → D-Glucose 6-phosphate [cytosol] + 2 phosphate [extracellular space] | several | - | IS99_RS07090 | -
Galactitol transport via PEP:Pyr PTS | galactitol [extracellular space] + Phosphoenolpyruvate [cytosol] → Galactitol 1-phosphate [cytosol] + Pyruvate [cytosol] | several | - | IS99_RS06950 and IS99_RS10100 and unknown gene and IS99_RS06945 and IS99_RS06940 | -
D-galactose transport via ABC system | ATP [cytosol] + D-Galactose [extracellular space] + H2O [cytosol] → ADP [cytosol] + D-Galactose [cytosol] + H+ [cytosol] + phosphate [cytosol] | several | 3.6.3.17 | - | -
D-glucosamine transport via PEP:Pyr PTS | D-Glucosamine [extracellular space] + Phosphoenolpyruvate [cytosol] → D-Glucosamine 6-phosphate [cytosol] + Pyruvate [cytosol] | several | - | IS99_RS10100 and unknown gene | -
D-gluconate transport via proton symport, reversible | D-gluconate [extracellular space] + H+ [extracellular space] ⇌ D-gluconate [cytosol] + H+ [cytosol] | several | - | IS99_RS13610 | -
D-glucose transport via ABC system | ATP [cytosol] + D-glucose [extracellular space] + H2O [cytosol] → ADP [cytosol] + D-glucose [cytosol] + H+ [cytosol] + phosphate [cytosol] | several | 3.6.3.17 | IS99_RS07130 | -
D-glucose transport via PEP:Pyr PTS | D-glucose [extracellular space] + Phosphoenolpyruvate [cytosol] → D-Glucose 6-phosphate [cytosol] + Pyruvate [cytosol] | several | - | ((IS99_RS07245 or IS99_RS13790) and (IS99_RS13790 or IS99_RS07245 or IS99_RS14940) and (IS99_RS13790 or IS99_RS07245)) or (unknown gene and IS99_RS10100 and (IS99_RS13790 or IS99_RS07245) and (IS99_RS07245 or IS99_RS14940 or IS99_RS13790) and (IS99_RS13790 or IS99_RS07245)) or (IS99_RS06970 and IS99_RS06970) | -
L-glutamine transport via ABC system | ATP [cytosol] + L-glutamine [extracellular space] + H2O [cytosol] → ADP [cytosol] + L-glutamine [cytosol] + H+ [cytosol] + phosphate [cytosol] | several | 3.6.3.21 | 904780.3.2822_24.peg | -
L-glutamate transport via ABC system | ATP [cytosol] + L-glutamate [extracellular space] + H2O [cytosol] → ADP [cytosol] + L-glutamate [cytosol] + H+ [cytosol] + phosphate [cytosol] | several | 3.6.3.21 | IS99_RS18945 | -
L-glutamate transport via proton symport, reversible | L-glutamate [extracellular space] + H+ [extracellular space] ⇌ L-glutamate [cytosol] + H+ [cytosol] | several | - | IS99_RS05075 | -
Glycyl-L-asparagine transport via ABC system | ATP [cytosol] + Glycyl-L-asparagine [extracellular space] + H2O [cytosol] → ADP [cytosol] + Glycyl-L-asparagine [cytosol] + H+ [cytosol] + phosphate [cytosol] | several | - | (IS99_RS16330 or IS99_RS16350) or (IS99_RS16320 or IS99_RS16360) or (IS99_RS16355 or IS99_RS16335) or IS99_RS05555 or (IS99_RS07005 or IS99_RS16345) | -
Glycyl-L-aspartate transport via ABC system | ATP [cytosol] + Glycyl-L-aspartate [extracellular space] + H2O [cytosol] → ADP [cytosol] + Glycyl-L-aspartate [cytosol] + H+ [cytosol] + phosphate [cytosol] | several | - | (IS99_RS16330 or IS99_RS16350) or (IS99_RS16320 or IS99_RS16360) or (IS99_RS16335 or IS99_RS16355) or IS99_RS05555 or (IS99_RS07005 or IS99_RS16345) | -
Glycine betaine transport via proton symport, reversible | glycine betaine [extracellular space] + H+ [extracellular space] ⇌ glycine betaine [cytosol] + H+ [cytosol] | several | - | IS99_RS18530 or IS99_RS14555 | -
glycerol-3-phosphate transport in via proton symport irreversible | Glycerol 3-phosphate [extracellular space] + H+ [extracellular space] → Glycerol 3-phosphate [cytosol] + H+ [cytosol] | several | - | IS99_RS06485 | -
Gly-Cys ABC transporter | ATP [cytosol] + Gly-Cys [extracellular space] + H2O [cytosol] → ADP [cytosol] + Gly-Cys [cytosol] + H+ [cytosol] + phosphate [cytosol] | several | - | (IS99_RS16330 or IS99_RS16350) or (IS99_RS16360 or IS99_RS16320) or (IS99_RS16355 or IS99_RS16335) or IS99_RS05555 or (IS99_RS16345 or IS99_RS07005) | -
Glycerol Transport via Channel | Glycerol [cytosol] ⇌ Glycerol [extracellular space] | several | - | IS99_RS17780 | -
Glycyl-L-glutamine transport via ABC system | ATP [cytosol] + Glycyl-L-glutamine [extracellular space] + H2O [cytosol] → ADP [cytosol] + Glycyl-L-glutamine [cytosol] + H+ [cytosol] + phosphate [cytosol] | several | - | (IS99_RS16330 or IS99_RS16350) or (IS99_RS16360 or IS99_RS16320) or (IS99_RS16335 or IS99_RS16355) or IS99_RS05555 or (IS99_RS16345 or IS99_RS07005) | -
Glycyl-L-glutamate transport via ABC system | ATP [cytosol] + Glycyl-L-glutamate [extracellular space] + H2O [cytosol] → ADP [cytosol] + Glycyl-L-glutamate [cytosol] + H+ [cytosol] + phosphate [cytosol] | several | - | (IS99_RS16330 or IS99_RS16350) or (IS99_RS16320 or IS99_RS16360) or (IS99_RS16355 or IS99_RS16335) or IS99_RS05555 or (IS99_RS07005 or IS99_RS16345) | -
Transport of Glycylleucine by the Apical Pept1 Amino Acid Transporters | Glycylleucine [extracellular space] + H+ [extracellular space] → Glycylleucine [cytosol] + H+ [cytosol] | several | - | (IS99_RS16350 or IS99_RS16330) or (IS99_RS16320 or IS99_RS16360) or (IS99_RS16355 or IS99_RS16335) or IS99_RS05555 or (IS99_RS16345 or IS99_RS07005) | -
Glycyl-L-methionine transport via ABC system | ATP [cytosol] + Glycyl-L-methionine [extracellular space] + H2O [cytosol] → ADP [cytosol] + Glycyl-L-methionine [cytosol] + H+ [cytosol] + phosphate [cytosol] | several | - | (IS99_RS16330 or IS99_RS16350) or (IS99_RS16320 or IS99_RS16360) or (IS99_RS16335 or IS99_RS16355) or IS99_RS05555 or (IS99_RS16345 or IS99_RS07005) | -
Glycyl-L-phenylalanine transport via ABC system | ATP [cytosol] + Glycylphenylalanine [extracellular space] + H2O [cytosol] → ADP [cytosol] + Glycylphenylalanine [cytosol] + H+ [cytosol] + phosphate [cytosol] | several | - | (IS99_RS16350 or IS99_RS16330) or (IS99_RS16360 or IS99_RS16320) or (IS99_RS16355 or IS99_RS16335) or IS99_RS05555 or (IS99_RS16345 or IS99_RS07005) | -